Glycolysis / Gluconeogenesis in an organism or community that the file does not name
Subsystem of bin3_SPAdes_re-assembly_contigs.fa_assembly.RAST.mdl (vicru93/Community-scale-metabolic-modelling-in-AD), a genome-scale metabolic model of an organism or community that the file does not name. It holds 17 reactions and 44 genes.
The model file names no subsystems; reactions are grouped by the subsystem or pathway that their identifiers have in BiGG, VMH, KEGG or MetaCyc, so a group may be only a fragment of its pathway.

- ADPglucose + glycogen(n-1) <-> ADP + Glycogen in the cytosol. glycogen synthase (ADPGlc) (EC 2.4.1.21), encoded by bin3_SPAdes_re-assembly_contigs.fa_assembly.RAST.CDS.4213_mRNA and bin3_SPAdes_re-assembly_contigs.fa_assembly.RAST.CDS.4213.
- 2-Phospho-D-glycerate <-> 3-Phosphoglycerate in the cytosol. 2-Phospho-D-glycerate 2,3-phosphomutase (EC 5.4.2.11, 5.4.2.12, 5.4.2.1), encoded by bin3_SPAdes_re-assembly_contigs.fa_assembly.RAST.CDS.1612_mRNA and bin3_SPAdes_re-assembly_contigs.fa_assembly.RAST.CDS.1612.
- ATP + 3-Phosphoglycerate <-> ADP + 1,3-Bisphospho-D-glycerate in the cytosol. ATP:3-phospho-D-glycerate 1-phosphotransferase (EC 2.7.2.3), encoded by bin3_SPAdes_re-assembly_contigs.fa_assembly.RAST.CDS.1651_mRNA and bin3_SPAdes_re-assembly_contigs.fa_assembly.RAST.CDS.1651.
- NAD + Phosphate + Glyceraldehyde3-phosphate <-> NADH + H+ + 1,3-Bisphospho-D-glycerate in the cytosol. D-Glyceraldehyde-3-phosphate:NAD+ oxidoreductase(phosphorylating) (EC 1.2.1.12, 1.2.1.59), encoded by bin3_SPAdes_re-assembly_contigs.fa_assembly.RAST.CDS.3853_mRNA and bin3_SPAdes_re-assembly_contigs.fa_assembly.RAST.CDS.3853.
- H2O + 1,3-Bisphospho-D-glycerate -> Phosphate + H+ + 3-Phosphoglycerate in the cytosol. 3-Phospho-D-glyceroyl phosphate phosphohydrolase (EC 3.6.1.7), encoded by bin3_SPAdes_re-assembly_contigs.fa_assembly.RAST.CDS.2215 and bin3_SPAdes_re-assembly_contigs.fa_assembly.RAST.CDS.4186 and bin3_SPAdes_re-assembly_contigs.fa_assembly.RAST.CDS.1597_mRNA and bin3_SPAdes_re-assembly_contigs.fa_assembly.RAST.CDS.2521 and bin3_SPAdes_re-assembly_contigs.fa_assembly.RAST.CDS.1597 and bin3_SPAdes_re-assembly_contigs.fa_assembly.RAST.CDS.2215_mRNA.
- NADPH + H+ + 1,3-Bisphospho-D-glycerate -> NADP + Phosphate + Glyceraldehyde3-phosphate in the cytosol. D-Glyceraldehyde-3-phosphate:NADP+ oxidoreductase(phosphorylating) (EC 1.2.1.13, 1.2.1.59), encoded by bin3_SPAdes_re-assembly_contigs.fa_assembly.RAST.CDS.3853_mRNA and bin3_SPAdes_re-assembly_contigs.fa_assembly.RAST.CDS.3853.
- Glyceraldehyde3-phosphate -> Glycerone-phosphate in the cytosol. D-glyceraldehyde-3-phosphate aldose-ketose-isomerase (EC 5.3.1.1), no gene assigned.
- NAD + Ethanol <-> NADH + H+ + Acetaldehyde in the cytosol. Ethanol:NAD+ oxidoreductase (EC 1.1.1.71, 1.1.1.1), encoded by bin3_SPAdes_re-assembly_contigs.fa_assembly.RAST.CDS.4242 and bin3_SPAdes_re-assembly_contigs.fa_assembly.RAST.CDS.4242_mRNA and bin3_SPAdes_re-assembly_contigs.fa_assembly.RAST.CDS.2927_mRNA and bin3_SPAdes_re-assembly_contigs.fa_assembly.RAST.CDS.2927.
- H2O + NAD + Acetaldehyde -> NADH + Acetate + 2 H+ in the cytosol. Acetaldehyde:NAD+ oxidoreductase (EC 1.2.1.3, 1.2.1.5), encoded by bin3_SPAdes_re-assembly_contigs.fa_assembly.RAST.CDS.3003_mRNA and bin3_SPAdes_re-assembly_contigs.fa_assembly.RAST.CDS.3003.
- ATP + CoA + Acetate -> PPi + AMP + Acetyl-CoA + H+ in the cytosol. Acetate:CoA ligase (AMP-forming) (EC 6.2.1.1), encoded by bin3_SPAdes_re-assembly_contigs.fa_assembly.RAST.CDS.3045 and bin3_SPAdes_re-assembly_contigs.fa_assembly.RAST.CDS.3045_mRNA.
- ADP + Phosphate + Acetyl-CoA -> ATP + CoA + Acetate in the cytosol. Acetate:CoA ligase (ADP-forming) (EC 6.2.1.13), encoded by (bin3_SPAdes_re-assembly_contigs.fa_assembly.RAST.CDS.1424_mRNA and bin3_SPAdes_re-assembly_contigs.fa_assembly.RAST.CDS.1424) or (bin3_SPAdes_re-assembly_contigs.fa_assembly.RAST.CDS.3808_mRNA and bin3_SPAdes_re-assembly_contigs.fa_assembly.RAST.CDS.3808).
- Pyruvate + TPP + H+ -> CO2 + 2-Hydroxyethyl-ThPP in the cytosol. pyruvate:thiamin diphosphate acetaldehydetransferase (decarboxylating) (EC 4.1.1.1, 1.2.4.1, 2.2.1.6), encoded by bin3_SPAdes_re-assembly_contigs.fa_assembly.RAST.CDS.3895 and bin3_SPAdes_re-assembly_contigs.fa_assembly.RAST.CDS.3895_mRNA.
- 2-Phospho-D-glycerate <-> H2O + Phosphoenolpyruvate in the cytosol. 2-phospho-D-glycerate hydro-lyase (phosphoenolpyruvate-forming) (EC 4.2.1.11), encoded by bin3_SPAdes_re-assembly_contigs.fa_assembly.RAST.CDS.2667_mRNA and bin3_SPAdes_re-assembly_contigs.fa_assembly.RAST.CDS.2667.
- D-glucose-6-phosphate <-> D-fructose-6-phosphate in the cytosol. D-glucose-6-phosphate aldose-ketose-isomerase (EC 5.3.1.9), encoded by bin3_SPAdes_re-assembly_contigs.fa_assembly.RAST.CDS.625_mRNA and bin3_SPAdes_re-assembly_contigs.fa_assembly.RAST.CDS.625.
- ADP + D-fructose-6-phosphate <-> AMP + 2 H+ + D-fructose-1,6-bisphosphate in the cytosol. ADP:D-fructose-6-phosphate 1-phosphotransferase (EC 2.7.1.146), encoded by bin3_SPAdes_re-assembly_contigs.fa_assembly.RAST.CDS.3890_mRNA and bin3_SPAdes_re-assembly_contigs.fa_assembly.RAST.CDS.3890.
- CoA + Pyruvate + 2 Oxidizedferredoxin -> CO2 + Acetyl-CoA + H+ + 2 Reducedferredoxin in the cytosol. pyruvate:ferredoxin 2-oxidoreductase (CoA-acetylating) (EC 1.2.7.-, 1.2.7.1), encoded by (bin3_SPAdes_re-assembly_contigs.fa_assembly.RAST.CDS.654_mRNA and bin3_SPAdes_re-assembly_contigs.fa_assembly.RAST.CDS.654 and bin3_SPAdes_re-assembly_contigs.fa_assembly.RAST.CDS.653 and bin3_SPAdes_re-assembly_contigs.fa_assembly.RAST.CDS.653_mRNA and bin3_SPAdes_re-assembly_contigs.fa_assembly.RAST.CDS.651_mRNA and bin3_SPAdes_re-assembly_contigs.fa_assembly.RAST.CDS.651 and bin3_SPAdes_re-assembly_contigs.fa_assembly.RAST.CDS.652 and bin3_SPAdes_re-assembly_contigs.fa_assembly.RAST.CDS.652_mRNA) or bin3_SPAdes_re-assembly_contigs.fa_assembly.RAST.CDS.2154 or bin3_SPAdes_re-assembly_contigs.fa_assembly.RAST.CDS.2154 or bin3_SPAdes_re-assembly_contigs.fa_assembly.RAST.CDS.3048.
- D-glucose-6-phosphate -> Glucose-1-phosphate in the cytosol. alpha-D-Glucose 1-phosphate 1,6-phosphomutase (EC 5.4.2.2, 5.4.2.5), no gene assigned.

Genes: bin3_SPAdes_re-assembly_contigs.fa_assembly.RAST.CDS.1424_mRNA, bin3_SPAdes_re-assembly_contigs.fa_assembly.RAST.CDS.1424, bin3_SPAdes_re-assembly_contigs.fa_assembly.RAST.CDS.3808_mRNA, bin3_SPAdes_re-assembly_contigs.fa_assembly.RAST.CDS.3808, bin3_SPAdes_re-assembly_contigs.fa_assembly.RAST.CDS.3853_mRNA, bin3_SPAdes_re-assembly_contigs.fa_assembly.RAST.CDS.3853, bin3_SPAdes_re-assembly_contigs.fa_assembly.RAST.CDS.3003_mRNA, bin3_SPAdes_re-assembly_contigs.fa_assembly.RAST.CDS.3003, bin3_SPAdes_re-assembly_contigs.fa_assembly.RAST.CDS.3890_mRNA, bin3_SPAdes_re-assembly_contigs.fa_assembly.RAST.CDS.3890, bin3_SPAdes_re-assembly_contigs.fa_assembly.RAST.CDS.4213_mRNA, bin3_SPAdes_re-assembly_contigs.fa_assembly.RAST.CDS.4213, bin3_SPAdes_re-assembly_contigs.fa_assembly.RAST.CDS.1651_mRNA, bin3_SPAdes_re-assembly_contigs.fa_assembly.RAST.CDS.1651, bin3_SPAdes_re-assembly_contigs.fa_assembly.RAST.CDS.1612_mRNA, bin3_SPAdes_re-assembly_contigs.fa_assembly.RAST.CDS.1612, bin3_SPAdes_re-assembly_contigs.fa_assembly.RAST.CDS.2215, bin3_SPAdes_re-assembly_contigs.fa_assembly.RAST.CDS.4186, bin3_SPAdes_re-assembly_contigs.fa_assembly.RAST.CDS.1597_mRNA, bin3_SPAdes_re-assembly_contigs.fa_assembly.RAST.CDS.2521, bin3_SPAdes_re-assembly_contigs.fa_assembly.RAST.CDS.1597, bin3_SPAdes_re-assembly_contigs.fa_assembly.RAST.CDS.2215_mRNA, bin3_SPAdes_re-assembly_contigs.fa_assembly.RAST.CDS.4242, bin3_SPAdes_re-assembly_contigs.fa_assembly.RAST.CDS.4242_mRNA, bin3_SPAdes_re-assembly_contigs.fa_assembly.RAST.CDS.2927_mRNA, bin3_SPAdes_re-assembly_contigs.fa_assembly.RAST.CDS.2927, bin3_SPAdes_re-assembly_contigs.fa_assembly.RAST.CDS.3895, bin3_SPAdes_re-assembly_contigs.fa_assembly.RAST.CDS.3895_mRNA, bin3_SPAdes_re-assembly_contigs.fa_assembly.RAST.CDS.2667_mRNA, bin3_SPAdes_re-assembly_contigs.fa_assembly.RAST.CDS.2667, bin3_SPAdes_re-assembly_contigs.fa_assembly.RAST.CDS.3045, bin3_SPAdes_re-assembly_contigs.fa_assembly.RAST.CDS.3045_mRNA, bin3_SPAdes_re-assembly_contigs.fa_assembly.RAST.CDS.625_mRNA, bin3_SPAdes_re-assembly_contigs.fa_assembly.RAST.CDS.625, bin3_SPAdes_re-assembly_contigs.fa_assembly.RAST.CDS.654_mRNA, bin3_SPAdes_re-assembly_contigs.fa_assembly.RAST.CDS.654, bin3_SPAdes_re-assembly_contigs.fa_assembly.RAST.CDS.653, bin3_SPAdes_re-assembly_contigs.fa_assembly.RAST.CDS.653_mRNA, bin3_SPAdes_re-assembly_contigs.fa_assembly.RAST.CDS.651_mRNA, bin3_SPAdes_re-assembly_contigs.fa_assembly.RAST.CDS.651, bin3_SPAdes_re-assembly_contigs.fa_assembly.RAST.CDS.652, bin3_SPAdes_re-assembly_contigs.fa_assembly.RAST.CDS.652_mRNA, bin3_SPAdes_re-assembly_contigs.fa_assembly.RAST.CDS.2154, bin3_SPAdes_re-assembly_contigs.fa_assembly.RAST.CDS.3048